Nucleotide salvage pathway in Actinomyces urogenitalis S6 C4
Subsystem of AGORA2 Actinomyces urogenitalis S6 C4, a genome-scale metabolic model of Actinomyces urogenitalis S6 C4, version 2.01. It holds 4 reactions and 6 genes.

- Adenine + 5-Phospho-alpha-D-ribose 1-diphosphate -> AMP + Diphosphate in the cytosol. Adenine Phosphoribosyltransferase (EC 2.4.2.7, 2.4.2.8), encoded by HMPREF1626_RS03090. Rhea 16612; KEGG R00190; MetaNetX MNXR95482.
- Guanine + 5-Phospho-alpha-D-ribose 1-diphosphate -> GMP + Diphosphate in the cytosol. Guanine Phosphoribosyltransferase (EC 2.4.2.22, 2.4.2.7, 2.4.2.8), encoded by HMPREF1626_RS06715 or HMPREF1626_RS05035. Rhea 25427; KEGG R01229; MetaNetX MNXR100409.
- Hypoxanthine + 5-Phospho-alpha-D-ribose 1-diphosphate -> IMP + Diphosphate in the cytosol. Hypoxanthine Phosphoribosyltransferase (Hypoxanthine) (EC 2.4.2.8), encoded by HMPREF1626_RS06715. Rhea 17976; KEGG R01132; MetaNetX MNXR100752.
- 5-Phospho-alpha-D-ribose 1-diphosphate + uracil -> Diphosphate + UMP in the cytosol. uracil phosphoribosyltransferase (EC 2.4.2.9), encoded by (HMPREF1626_RS01670 or HMPREF1626_RS02925 or HMPREF1626_RS01605) and HMPREF1626_RS02925. KEGG R00966; MetaNetX MNXR105142.

Genes: HMPREF1626_RS03090, HMPREF1626_RS06715, HMPREF1626_RS05035, HMPREF1626_RS01670, HMPREF1626_RS02925, HMPREF1626_RS01605